Cardiolipin Biosynthesis CL(16:1(9Z)/22:6(4Z,7Z,10Z,13Z,16Z,19Z)/18:1(9Z)/22:6(4Z,7Z,10Z,13Z,16Z,19Z)) (SMP0093374, PW094395)

Organism: Rattus norvegicus
Category: Metabolic

Description
Cardiolipin (CL) is an important component of the inner mitochondrial membrane where it constitutes about 20% of the total lipid composition. It is essential for the optimal function of numerous enzymes that are involved in mitochondrial energy metabolism (Wikipedia). Cardiolipin biosynthesis occurs mainly in the mitochondria, but there also exists an alternative synthesis route for CDP-diacylglycerol that takes place in the endoplasmic reticulum. This second route may supplement this pathway. All membrane-localized enzymes are coloured dark green in the image. First, dihydroxyacetone phosphate (or glycerone phosphate) from glycolysis is used by the cytosolic enzyme glycerol-3-phosphate dehydrogenase [NAD(+)] to synthesize sn-glycerol 3-phosphate. Second, the mitochondrial outer membrane enzyme glycerol-3-phosphate acyltransferase esterifies an acyl-group to the sn-1 position of sn-glycerol 3-phosphate to form 1-acyl-sn-glycerol 3-phosphate (lysophosphatidic acid or LPA). Third, the enzyme 1-acyl-sn-glycerol-3-phosphate acyltransferase converts LPA into phosphatidic acid (PA or 1,2-diacyl-sn-glycerol 3-phosphate) by esterifying an acyl-group to the sn-2 position of the glycerol backbone. PA is then transferred to the inner mitochondrial membrane to continue cardiolipin synthesis. Fourth, magnesium-dependent phosphatidate cytidylyltransferase catalyzes the conversion of PA into CDP-diacylglycerol. Fifth, CDP-diacylglycerol--glycerol-3-phosphate 3-phosphatidyltransferase synthesizes phosphatidylglycerophosphate (PGP). Sixth, phosphatidylglycerophosphatase and protein-tyrosine phosphatase dephosphorylates PGP to form phosphatidylglycerol (PG). Last, cardiolipin synthase catalyzes the synthesis of cardiolipin by transferring a phosphatidyl group from a second CDP-diacylglycerol to PG. It requires a divalent metal cation cofactor.

Steps
1. NADH + Dihydroxyacetone phosphate + Hydrogen Ion => NAD + Glycerol 3-phosphate; catalysed by Glycerol-3-phosphate dehydrogenase [NAD(+)], cytoplasmic (Gpd1l)
2. Palmitoleyl-CoA + Glycerol 3-phosphate => Coenzyme A + LPA(16:1(9Z)/0:0); catalysed by Glycerol-3-phosphate acyltransferase 2, mitochondrial (Gpat2)
3. Docosahexaenoyl-CoA + LPA(16:1(9Z)/0:0) => Coenzyme A + PA(16:1(9Z)/22:6(4Z,7Z,10Z,13Z,16Z,19Z)); catalysed by 1-acylglycerol-3-phosphate O-acyltransferase 1
4. Transport: PA(16:1(9Z)/22:6(4Z,7Z,10Z,13Z,16Z,19Z)) [Mitochondrial Outer Membrane] => PA(16:1(9Z)/22:6(4Z,7Z,10Z,13Z,16Z,19Z)) [Mitochondrial Inner Membrane]
5. PA(16:1(9Z)/22:6(4Z,7Z,10Z,13Z,16Z,19Z)) + Cytidine triphosphate => CDP-DG(16:1(9Z)/22:6(4Z,7Z,10Z,13Z,16Z,19Z)) + Pyrophosphate; catalysed by Phosphatidate cytidylyltransferase (Cds2); EC 2.7.7.41
6. CDP-DG(16:1(9Z)/22:6(4Z,7Z,10Z,13Z,16Z,19Z)) + Glycerol 3-phosphate => PGP(16:1(9Z)/22:6(4Z,7Z,10Z,13Z,16Z,19Z)) + Cytidine monophosphate; catalysed by CDP-diacylglycerol--glycerol-3-phosphate 3-phosphatidyltransferase (Pgs1); EC 2.7.8.5
7. PGP(16:1(9Z)/22:6(4Z,7Z,10Z,13Z,16Z,19Z)) + Water => PG(16:1(9Z)/22:6(4Z,7Z,10Z,13Z,16Z,19Z)) + Phosphate; catalysed by Phosphatidylglycerophosphatase and protein-tyrosine phosphatase 1 (Ptpmt1)
8. CDP-DG(18:1(9Z)/22:6(4Z,7Z,10Z,13Z,16Z,19Z)) + PG(16:1(9Z)/22:6(4Z,7Z,10Z,13Z,16Z,19Z)) => Cytidine monophosphate + CL(16:1(9Z)/22:6(4Z,7Z,10Z,13Z,16Z,19Z)/18:1(9Z)/22:6(4Z,7Z,10Z,13Z,16Z,19Z)); catalysed by Cardiolipin synthase (CMP-forming) (Crls1)

Linked pathways
Glycolysis via Dihydroxyacetone phosphate

Proteins
Phosphatidate cytidylyltransferase (Cds2, G3V8W2); Phosphatidylglycerophosphatase and protein-tyrosine phosphatase 1 (Ptpmt1, G3V7B6); CDP-diacylglycerol--glycerol-3-phosphate 3-phosphatidyltransferase (Pgs1, D4A5W8); Cardiolipin synthase (CMP-forming) (Crls1, Q5U2V5); Glycerol-3-phosphate dehydrogenase [NAD(+)] (Gpd1l, D3ZAP9); Glycerol-3-phosphate acyltransferase 2, mitochondrial (Gpat2, D3ZI76); 1-acylglycerol-3-phosphate O-acyltransferase 1

Metabolites
CDP-DG(16:1(9Z)/22:6(4Z,7Z,10Z,13Z,16Z,19Z)); CDP-DG(18:1(9Z)/22:6(4Z,7Z,10Z,13Z,16Z,19Z)); CL(16:1(9Z)/22:6(4Z,7Z,10Z,13Z,16Z,19Z)/18:1(9Z)/22:6(4Z,7Z,10Z,13Z,16Z,19Z)); Coenzyme A; Cytidine monophosphate; Cytidine triphosphate; Dihydroxyacetone phosphate; Docosahexaenoyl-CoA; Glycerol 3-phosphate; Hydrogen Ion; LPA(16:1(9Z)/0:0); NAD; NADH; PA(16:1(9Z)/22:6(4Z,7Z,10Z,13Z,16Z,19Z)); PG(16:1(9Z)/22:6(4Z,7Z,10Z,13Z,16Z,19Z)); PGP(16:1(9Z)/22:6(4Z,7Z,10Z,13Z,16Z,19Z)); Palmitoleyl-CoA; Phosphate; Pyrophosphate; Water